Theobroma_cacao_SEED_model (dengxiao01/model_contorl), a genome-scale metabolic model of Theobroma cacao: subsystems with one or two reactions
The model file names no subsystems; reactions are grouped by the subsystem or pathway that their identifiers have in BiGG, VMH, KEGG or MetaCyc, so a group may be only a fragment of its pathway.

pyruvate fermentation to ethanol II
- Pyruvate + H+ => CO2 + Acetaldehyde in the cytosol_0. pyruvate carboxy lyase acetaldehyde forming (EC 4.1.1.1), encoded by Thecc1EG042172t1 or Thecc1EG029740t2 or Thecc1EG021649t1 or Thecc1EG021652t1 or Thecc1EG021650t1.

Fatty Acid Degradation
- 2 Acetyl-CoA <=> CoA + Acetoacetyl-CoA in the cytosol_0. Acetyl-CoA:acetyl-CoA C-acetyltransferase (EC 2.3.1.9), encoded by Thecc1EG020387t1 or Thecc1EG002426t2 or Thecc1EG003008t2.
- 2 Acetyl-CoA <=> CoA + Acetoacetyl-CoA in the peroxisome_0. Acetyl-CoA:acetyl-CoA C-acetyltransferase (EC 2.3.1.9), encoded by Thecc1EG020387t1 or Thecc1EG002426t2 or Thecc1EG003008t2.

superpathway of chorismate metabolism
- H2O + GTP => Formate + H+ + 7,8-Dihydroneopterin 3'-triphosphate in the cytosol_0. GTP 7,8-8,9-dihydrolase (EC 3.5.4.16), encoded by Thecc1EG002762t1.

S-methyl-L-methionine cycle
- S-Adenosyl-L-methionine + L-Methionine <=> S-Adenosyl-homocysteine + S-Methyl-L-methionine in the cytosol_0. S-Adenosyl-L-methionine:L-methionine S-methyltransferase (EC 2.1.1.12), encoded by Thecc1EG027147t1.

Glycerophospholipid metabolism
- NAD + Glycerol-3-phosphate <=> NADH + H+ + Glycerone-phosphate in the cytosol_0. sn-Glycerol-3-phosphate:NAD+ 2-oxidoreductase (EC 1.1.1.8, 1.1.1.94), encoded by Thecc1EG017024t1 or Thecc1EG045473t1 or Thecc1EG024615t1.
- NAD + Glycerol-3-phosphate <=> NADH + H+ + Glycerone-phosphate in the stroma_0. sn-Glycerol-3-phosphate:NAD+ 2-oxidoreductase (EC 1.1.1.8, 1.1.1.94), encoded by Thecc1EG017024t1 or Thecc1EG045473t1 or Thecc1EG024615t1.

Fatty acid elongation
- H2O + Palmitoyl-CoA => CoA + H+ + Palmitate in the peroxisome_0. Palmitoyl-CoA hydrolase (EC 3.1.2.2, 3.1.2.22), encoded by Thecc1EG005341t1.

Amino sugar and nucleotide sugar metabolism
- H+ + UDPglucuronate => CO2 + UDP-apiose in the cytosol_0. UDP D glucuronate carboxy lyase UDP D apiose forming (EC 4.1.1.-), encoded by Thecc1EG041534t1.
- PPi + UDPgalacturonate <=> UTP + D-Galacturonate 1-phosphate in the cytosol_0. UTP:1-Phospho-alpha-D-galacturonate uridylyltransferase (EC 2.7.7.-), encoded by Thecc1EG006018t1 or Thecc1EG035220t1.

N-glucosylnicotinate metabolism
- UDP-glucose + H+ + Niacin <=> UDP + N-Glucosylnicotinate in the cytosol_0. UDPglucose:nicotinate N-glucosyltransferase (EC 2.4.1.196), encoded by unknown gene.

Synthesis and degradation of ketone bodies
- H2O + Acetyl-CoA + Acetoacetyl-CoA => CoA + H+ + HMG-CoA in the cytosol_0. acetyl CoA acetoacetyl CoA C acetyltransferase thioester hydrolysing carboxymethyl forming (EC 2.3.3.10, 4.1.3.5), encoded by Thecc1EG016163t1 or Thecc1EG015055t1.

Tyrosine metabolism
- O2 + L-Dopa => H+ + 4-(L-Alanin-3-yl)-2-hydroxy-cis,cis-muconate 6-semialdehyde in the cytosol_0. 3 4 Dihydroxy L phenylalanine oxygen 4 5 oxidoreductase recyclizing (EC 1.13.11.-, 1.13.11.29), encoded by unknown gene.

L-lysine biosynthesis I
- Pyruvate + L-Aspartate4-semialdehyde => 2 H2O + H+ + Dihydrodipicolinate in the stroma_0. L Aspartate 4 semialdehyde hydro lyase adding pyruvate and cyclizing d0 (EC 4.2.1.52), encoded by Thecc1EG005490t2.

beta-Alanine metabolism
- ATP + beta-Alanine + Pantoate => PPi + AMP + 2 H+ + PAN in the cytosol_0. Pantoate beta alanine ligase AMP forming (EC 6.3.2.1), encoded by Thecc1EG002982t1.

ATP biosynthesis
- ADP [mitochondria_0] + Phosphate [mitochondria_0] + 4 H+ [mitochondria_IMMem_0] => H2O [mitochondria_0] + ATP [mitochondria_0] + 3 H+ [mitochondria_0]. F1 ATPase j0 (EC 3.6.3.14, 7.1.2.2), encoded by Thecc1EG009119t2 or (Thecc1EG005791t1 or Thecc1EG015804t1) or Thecc1EG046972t1 or Thecc1EG014260t1.

superpathway of histidine, purine, and pyrimidine biosynthesis
- S-Dihydroorotate + Ubiquinone-8 => Orotate + Ubiquinol-8 in the mitochondria_0. S dihydroorotate quinone oxidoreductase m0 (EC 1.3.3.1, 1.3.5.2), encoded by Thecc1EG007692t1.

sporopollenin precursors biosynthesis
- H2O + Lauroyl-CoA => CoA + H+ + ddca in the peroxisome_0. lauroyl CoA hydrolase x0 (EC 3.1.2.2), encoded by Thecc1EG005341t1.

Biosynthesis of unsaturated fatty acids
- H2O + strcoa => CoA + H+ + ocdca in the peroxisome_0. Stearoyl CoA hydrolase x0 (EC 3.1.2.2), encoded by Thecc1EG005341t1.

glycerol-3-phosphate to cytochrome bo oxidase electron transfer
- Glycerol-3-phosphate + Ubiquinone-8 => Glycerone-phosphate + Ubiquinol-8 in the mitochondria_0. sn glycerol 3 phosphate ubiquinone 8 oxidoreductase m0 (EC 1.1.5.3, 1.1.99.5), encoded by Thecc1EG043268t1.

L-methionine salvage from L-homocysteine
- Homocysteine + S-Methyl-L-methionine => 2 L-Methionine + H+ in the cytosol_0. S methylmethionine homocysteine transmethylase (EC 2.1.1.10), encoded by Thecc1EG020674t1 or Thecc1EG009906t1 or Thecc1EG004302t1.

aerobic respiration I (cytochrome c)
- Succinate + Ubiquinone-8 => Fumarate + Ubiquinol-8 in the mitochondria_0. fumarate reductase complex ie FRD involved in anaerobic respiration repressed in aerobic respiration m0 (EC 1.3.5.1, 1.3.99.1), encoded by Thecc1EG000401t1 or (Thecc1EG017067t1 or Thecc1EG001136t1) or Thecc1EG011992t1.

Galactose metabolism
- ATP + alpha-D-Galactose => ADP + H+ + D-Galactose 1-phosphate in the mitochondria_0. ATP:D-galactose 1-phosphotransferase (EC 2.7.1.6), encoded by Thecc1EG028902t1 or Thecc1EG040795t1 or Thecc1EG037776t1.
- UDP-galactose => UDP-glucose in the cytosol_0. Galactowaldenase (EC 5.1.3.2), encoded by Thecc1EG016477t1 or Thecc1EG016202t1 or Thecc1EG043427t1.

Ascorbate and aldarate metabolism
- O2 + L-Inositol => H2O + H+ + beta-D-Glucuronic acid in the cytosol_0. myo Inositol oxygen oxidoreductase (EC 1.13.99.1), encoded by Thecc1EG037734t1 or Thecc1EG015697t2 or Thecc1EG011308t2 or Thecc1EG028936t1 or Thecc1EG028939t1.
- O2 + L-Inositol => H2O + H+ + beta-D-Glucuronic acid in the nucleus_0. myo Inositol oxygen oxidoreductase n0 (EC 1.13.99.1), encoded by Thecc1EG037734t1 or Thecc1EG015697t2 or Thecc1EG011308t2 or Thecc1EG028936t1 or Thecc1EG028939t1.

Fructose and mannose metabolism
- PPi + 6-O-phosphonato-beta-D-fructofuranose <=> Phosphate + H+ + 1,6-di-O-phosphonato-beta-D-fructofuranose in the cytosol_0. diphosphate beta D fructose 6 phosphate 1 phosphotransferase (EC 2.7.1.90), encoded by Thecc1EG002156t1 or Thecc1EG034805t1 or Thecc1EG030310t1.
- PPi + 6-O-phosphonato-beta-D-fructofuranose <=> Phosphate + H+ + 1,6-di-O-phosphonato-beta-D-fructofuranose in the stroma_0. diphosphate beta D fructose 6 phosphate 1 phosphotransferase d0 (EC 2.7.1.90), encoded by Thecc1EG002156t1 or Thecc1EG034805t1 or Thecc1EG030310t1.

biotin biosynthesis I
- 2 S-Adenosyl-L-methionine + L-Cysteine + Dethiobiotin => L-Alanine + 2 L-Methionine + BIOT + 2 5'-Deoxyadenosine in the cytosol_0. biotin synthase (EC 2.8.1.6), encoded by Thecc1EG000875t1.
- 2 S-Adenosyl-L-methionine + L-Cysteine + Dethiobiotin => L-Alanine + 2 L-Methionine + BIOT + 2 5'-Deoxyadenosine in the mitochondria_0. biotin synthase m0 (EC 2.8.1.6), encoded by Thecc1EG037838t1 or Thecc1EG037472t1 or Thecc1EG021555t1 or Thecc1EG000875t1.

superpathway of cytosolic glycolysis (plants), pyruvate dehydrogenase and TCA cycle
- NAD + CoA + 2-Oxoglutarate <=> NADH + CO2 + Succinyl-CoA in the mitochondria_0. 2-Oxoglutarate dehydrogenase complex (EC 1.2.1.M9, 1.2.4.2, 1.8.1.4), encoded by Thecc1EG021441t1 or (Thecc1EG030840t1 or Thecc1EG030257t1) or (Thecc1EG042828t1 or Thecc1EG042829t1).

superpathway of purine nucleotides de novo biosynthesis II
- ADP + 2 H+ + Red-Thioredoxin => H2O + dADP + Ox-Thioredoxin in the cytosol_0. ADPREDUCT-RXN (EC 1.17.4.1), encoded by (Thecc1EG035668t1 or Thecc1EG001302t1) or (Thecc1EG020494t1 or Thecc1EG017203t1).
- GDP + 2 H+ + Red-Thioredoxin => H2O + dGDP + Ox-Thioredoxin in the cytosol_0. GDPREDUCT-RXN (EC 1.17.4.1), encoded by (Thecc1EG035668t1 or Thecc1EG001302t1) or (Thecc1EG020494t1 or Thecc1EG017203t1).

pyrimidine deoxyribonucleotides de novo biosynthesis III
- 2 H+ + CDP + Red-Thioredoxin => H2O + dCDP + Ox-Thioredoxin in the cytosol_0. CDPREDUCT-RXN (EC 1.17.4.1), encoded by (Thecc1EG035668t1 or Thecc1EG001302t1) or (Thecc1EG020494t1 or Thecc1EG017203t1).
- UDP + 2 H+ + Red-Thioredoxin => H2O + dUDP + Ox-Thioredoxin in the cytosol_0. UDPREDUCT-RXN (EC 1.17.4.1), encoded by (Thecc1EG035668t1 or Thecc1EG001302t1) or (Thecc1EG020494t1 or Thecc1EG017203t1).

L-methionine biosynthesis II (plants)
- L-Cysteine + O-Phospho-L-homoserine <=> Phosphate + (2R)-2-azaniumyl-4-{[(2R)-2-azaniumyl-2-carboxylatoethyl]sulfanyl}butanoate in the cytosol_0. CYSPH-RXN (EC 2.5.1.-), encoded by Thecc1EG018643t1.
- L-Cysteine + O-Phospho-L-homoserine <=> Phosphate + (2R)-2-azaniumyl-4-{[(2R)-2-azaniumyl-2-carboxylatoethyl]sulfanyl}butanoate in the stroma_0. CYSPH-RXN (EC 2.5.1.-), encoded by Thecc1EG018643t1.

nitrate reduction II (assimilatory)
- 8 H+ + Nitrite + 6 Reduced-ferredoxins => 2 H2O + NH3 + 6 Oxidized-ferredoxins in the stroma_0. ferredoxin nitrite reductase d0 (EC 1.7.7.1), encoded by Thecc1EG007067t1.

superpathway of ammonia assimilation (plants)
- 2 L-Glutamate + 2 Oxidized-ferredoxins <=> 2-Oxoglutarate + L-Glutamine + 2 H+ + 2 Reduced-ferredoxins in the stroma_0. ferredoxin dependent glutamate synthase d0 (EC 1.4.7.1), encoded by Thecc1EG024267t1.
- 2 L-Glutamate + 2 Oxidized-ferredoxins <=> 2-Oxoglutarate + L-Glutamine + 2 H+ + 2 Reduced-ferredoxins in the mitochondria_0. ferredoxin dependent glutamate synthase m0 (EC 1.4.7.1), encoded by Thecc1EG024267t1.

mannitol degradation II
- ATP + MANNOSE => ADP + H+ + D-mannose-6-phosphate in the mitochondria_0. mannokinase_m0 (EC 2.7.1.7), encoded by Thecc1EG028902t1 or Thecc1EG040795t1 or Thecc1EG037776t1.

mixed acid fermentation
- Phosphate + Oxaloacetate <=> Phosphoenolpyruvate + H2CO3 in the cytosol_0. phosphate oxaloacetate carboxy lyase phosphorylating (EC 4.1.1.31), encoded by Thecc1EG031773t1 or Thecc1EG001707t1 or Thecc1EG011892t1.

pyridoxal 5'-phosphate biosynthesis II
- L-Glutamine + ribose-5-phosphate + Glyceraldehyde3-phosphate => 3 H2O + Phosphate + Pyridoxal phosphate + L-Glutamate + H+ in the cytosol_0. pyridoxal 5 phosphate synthase glutamine hydrolyzing (EC 4.3.3.6), encoded by Thecc1EG041044t1 or Thecc1EG021693t1.
- L-Glutamine + ribose-5-phosphate + Glyceraldehyde3-phosphate => 3 H2O + Phosphate + Pyridoxal phosphate + L-Glutamate + H+ in the nucleus_0. pyridoxal 5 phosphate synthase glutamine hydrolyzing n0 (EC 4.3.3.6), encoded by Thecc1EG041044t1 or Thecc1EG021693t1.

plastoquinol-9 biosynthesis I
- S-Adenosyl-L-methionine + 2-Methyl-6-solanyl-1,4-benzoquinol => S-Adenosyl-homocysteine + H+ + Plastoquinol-9 in the stroma_0. RXN-2762 (EC 2.1.1.-), encoded by Thecc1EG004245t1 or Thecc1EG020733t1.

UDP-beta-L-arabinose biosynthesis II (from beta-L-arabinose)
- UTP + beta-L-Arabinose 1-phosphate <=> PPi + UDP-L-ARABINOSE in the cytosol_0. RXN-7401 (EC 2.7.7.37), encoded by Thecc1EG006018t1 or Thecc1EG035220t1.

phylloquinol biosynthesis
- 2 H+ + 1-4-Dihydroxy-2-naphthoate + Phytyl diphosphate => CO2 + PPi + 2-[(2E,7R,11R)-3,7,11,15-tetramethylhexadec-2-en-1-yl]naphthalene-1,4-diol in the stroma_0. RXN-7568 (EC 2.5.1.-), encoded by unknown gene.
- S-Adenosyl-L-methionine + 2-[(2E,7R,11R)-3,7,11,15-tetramethylhexadec-2-en-1-yl]naphthalene-1,4-diol => S-Adenosyl-homocysteine + 3 H+ + Phytonadiol in the stroma_0. RXN-7569 (EC 2.1.1.329), encoded by Thecc1EG010439t1.

luteolin biosynthesis
- NADPH + O2 + H+ + 4',5,7-trihydroxyflavan-4-one => H2O + NADP + Eriodictyol in the cytosol_0. RXN-7652 (EC 1.14.13.21), encoded by Thecc1EG014241t2.

pyridine nucleotide cycling (plants)
- H+ + Niacin + D-ribulose 1-phosphate <=> Phosphate + Nicotinate D-ribonucleoside in the cytosol_0. RXN-8442 (EC 2.4.2.-), encoded by Thecc1EG000648t1.

cutin biosynthesis
- NADP + 16-Hydroxypalmitate <=> NADPH + H+ + 16-Oxo-palmitate in the cytosol_0. RXN-9802 (EC 1.1.1.-), encoded by Thecc1EG029058t1.
- H2O + NADP + 16-Oxo-palmitate <=> NADPH + 2 H+ + 1,16-hexadecanedioate in the cytosol_0. RXN-9803 (EC 1.2.1.-), encoded by unknown gene.

methylerythritol phosphate pathway II
- 2 H+ + 2-C-methyl-D-erythritol2-4-cyclodiphosphate + 2 Reduced-ferredoxins => H2O + 1-Hydroxy-2-methyl-2-butenyl 4-diphosphate + 2 Oxidized-ferredoxins in the stroma_0. E 4 hydroxy 3 methylbut 2 enyl diphosphate synthase d0 (EC 1.17.7.1), encoded by Thecc1EG042044t2.

thiazole biosynthesis III (eukaryotes)
- NAD + Glycine + L-Cysteine => 3 H2O + L-Alanine + Nicotinamide + 2-carboxylate-4-methyl-5-beta-(ethyl adenosine 5-diphosphate) thiazole in the stroma_0. RXNQT-4300, encoded by (Thecc1EG030166t1 or Thecc1EG031067t1) or (Thecc1EG030166t1 or Thecc1EG031067t1).
- H2O + 2-carboxylate-4-methyl-5-beta-(ethyl adenosine 5-diphosphate) thiazole => CO2 + AMP + H+ + 4-Methyl-5--2-phosphoethyl-thiazole in the stroma_0. RXNQT-4301, encoded by (Thecc1EG030166t1 or Thecc1EG031067t1) or (Thecc1EG030166t1 or Thecc1EG031067t1).

assimilatory sulfate reduction II
- 3 H2O + H2S + 6 Oxidized-ferredoxins <=> 6 H+ + Sulfite + 6 Reduced-ferredoxins in the cytosol_0. SULFITE-REDUCTASE-FERREDOXIN-RXN (EC 1.8.7.1), encoded by Thecc1EG040722t1.
- 3 H2O + H2S + 6 Oxidized-ferredoxins <=> 6 H+ + Sulfite + 6 Reduced-ferredoxins in the stroma_0. SULFITE-REDUCTASE-FERREDOXIN-RXN (EC 1.8.7.1), encoded by Thecc1EG040722t1.

ribose phosphorylation
- ATP + beta-D-Ribofuranose => ADP + H+ + ribose-5-phosphate in the cytosol_0. deoxyribokinase (EC 2.7.1.15), encoded by Thecc1EG032360t1.
- ATP + beta-D-Ribofuranose => ADP + H+ + ribose-5-phosphate in the stroma_0. deoxyribokinase_d0 (EC 2.7.1.15), encoded by Thecc1EG032360t1.

sucrose degradation II (sucrose synthase)
- UDP-glucose + FRUCTOSE <=> UDP + Sucrose in the cytosol_0. sucrose UDP glucosyltransferase (EC 2.4.1.13), encoded by Thecc1EG037468t1 or Thecc1EG017585t2 or Thecc1EG037464t1 or Thecc1EG021253t1 or Thecc1EG013507t1 or Thecc1EG004698t1.
- UDP-glucose + FRUCTOSE <=> UDP + Sucrose in the stroma_0. sucrose UDP glucosyltransferase d0 (EC 2.4.1.13), encoded by Thecc1EG037468t1 or Thecc1EG017585t2 or Thecc1EG037464t1 or Thecc1EG021253t1 or Thecc1EG013507t1 or Thecc1EG004698t1.

5'-deoxyadenosine degradation I
- Phosphate + H+ + 5'-Deoxyadenosine <=> Adenine + 5-Deoxyribose-1-phosphate in the cytosol_0. 5 deoxyadenosine phosphorylase, encoded by unknown gene.